Cardiolipin Biosynthesis CL(a-13:0/i-17:0/i-12:0/i-16:0)[rac] (SMP0452733)

Organism: Homo sapiens
Category: Metabolite Pathway / Metabolic

Summary:
Cardiolipin (CL) is an important component of the inner mitochondrial membrane where it constitutes about 20% of the total lipid composition. It is essential for the optimal function of numerous enzymes that are involved in mitochondrial energy metabolism (Wikipedia). Cardiolipin biosynthesis occurs mainly in the mitochondria, but there also exists an alternative synthesis route for CDP-diacylglycerol that takes place in the endoplasmic reticulum. This second route may supplement this pathway. All membrane-localized enzymes are coloured dark green in the image. First, dihydroxyacetone phosphate (or glycerone phosphate) from glycolysis is used by the cytosolic enzyme glycerol-3-phosphate dehydrogenase [NAD(+)] to synthesize sn-glycerol 3-phosphate. Second, the mitochondrial outer membrane enzyme glycerol-3-phosphate acyltransferase esterifies an acyl-group to the sn-1 position of sn-glycerol 3-phosphate to form 1-acyl-sn-glycerol 3-phosphate (lysophosphatidic acid or LPA). Third, the enzyme 1-acyl-sn-glycerol-3-phosphate acyltransferase converts LPA into phosphatidic acid (PA or 1,2-diacyl-sn-glycerol 3-phosphate) by esterifying an acyl-group to the sn-2 position of the glycerol backbone. PA is then transferred to the inner mitochondrial membrane to continue cardiolipin synthesis. Fourth, magnesium-dependent phosphatidate cytidylyltransferase catalyzes the conversion of PA into CDP-diacylglycerol. Fifth, CDP-diacylglycerol--glycerol-3-phosphate 3-phosphatidyltransferase synthesizes phosphatidylglycerophosphate (PGP). Sixth, phosphatidylglycerophosphatase and protein-tyrosine phosphatase dephosphorylates PGP to form phosphatidylglycerol (PG). Last, cardiolipin synthase catalyzes the synthesis of cardiolipin by transferring a phosphatidyl group from a second CDP-diacylglycerol to PG. It requires a divalent metal cation cofactor.

Reactions among these elements:
1. Dihydroxyacetone phosphate + NADH => Glycerol 3-phosphate + NAD; catalysed by Glycerol-3-phosphate dehydrogenase [NAD(+)], cytoplasmic (GPD1)
2. Anteisotridecanoyl-CoA + Glycerol 3-phosphate => Coenzyme A + LysoPA(a-13:0/0:0); catalysed by Glycerol-3-phosphate acyltransferase (GPAM)
3. LysoPA(a-13:0/0:0) + Isoheptadecanoyl-CoA => PA(a-13:0/i-17:0) + Coenzyme A; catalysed by 1-Acyl-sn-glycerol-3-phosphate acyltransferase epsilon (AGPAT5)
4. Cytidine triphosphate + PA(a-13:0/i-17:0) => Pyrophosphate + CDP-DG(a-13:0/i-17:0); catalysed by Phosphatidate cytidylyltransferase 2 (CDS2)
5. CDP-DG(a-13:0/i-17:0) + Glycerol 3-phosphate => PGP(a-13:0/i-17:0) + Cytidine monophosphate; catalysed by CDP-diacylglycerol--glycerol-3-phosphate 3-phosphatidyltransferase, mitochondrial (PGS1)

Proteins:
Glycerol-3-phosphate dehydrogenase [NAD(+)], cytoplasmic (GPD1, P21695); 1-Acyl-sn-glycerol-3-phosphate acyltransferase epsilon (AGPAT5, Q9NUQ2); Phosphatidate cytidylyltransferase 2 (CDS2, O95674); CDP-diacylglycerol--glycerol-3-phosphate 3-phosphatidyltransferase, mitochondrial (PGS1, Q32NB8); Phosphatidylglycerophosphatase and protein-tyrosine phosphatase 1 (PTPMT1, Q8WUK0); Cardiolipin synthase (CRLS1, Q9UJA2); Glycerol-3-phosphate acyltransferase

Genes in the diagram:
GPAM

Metabolites:
Anteisotridecanoyl-CoA; CDP-DG(a-13:0/i-17:0); CDP-DG(i-12:0/i-16:0); Coenzyme A; Cytidine monophosphate; Cytidine triphosphate; Dihydroxyacetone phosphate; Glycerol 3-phosphate; Hydrogen Ion; Isoheptadecanoyl-CoA; LysoPA(a-13:0/0:0); NAD; NADH; PA(a-13:0/i-17:0); PG(16:0/16:0); PGP(a-13:0/i-17:0); Phosphate; Pyrophosphate; Water

References:
PMID 16678169, PMID 21173190, PMID 22409430, PMID 16460752, PMID 24549054, PMID 7772607, PMID 14702039, PMID 17974005